One subsystem of EMBL GEMs Alistipes senegalensis JC50, a genome-scale metabolic model of Alistipes senegalensis JC50: 4 reactions and 2 genes.
The model file names no subsystems; reactions are grouped by the subsystem or pathway that their identifiers have in BiGG, VMH, KEGG or MetaCyc, so a group may be only a fragment of its pathway.

1. Malic enzyme (NAD), EC 1.1.1.39
   L-Malate + Nicotinamide adenine dinucleotide → CO2 + Nicotinamide adenine dinucleotide - reduced + Pyruvate  (cytosol)
   Genes: WP_026076325.1

2. Malic enzyme (NADP), EC 1.1.1.40
   L-Malate + Nicotinamide adenine dinucleotide phosphate → CO2 + Nicotinamide adenine dinucleotide phosphate - reduced + Pyruvate  (cytosol)
   Genes: WP_026076325.1

3. Inorganic triphosphatase, EC 3.6.1.25
   H2O + Inorganic triphosphate → H+ + Phosphate + Diphosphate  (cytosol)

4. Phosphoenolpyruvate carboxykinase, EC 4.1.1.49
   ATP + Oxaloacetate → ADP + CO2 + Phosphoenolpyruvate  (cytosol)
   Genes: pckA

Genes: WP_026076325.1, pckA

Subsystem: Anaplerotic Reactions